GCA_003697165.2 (dienerlab/2026_strain_course): butanol and isobutanol biosynthesis (engineered)
Organism: an organism or community that the file does not name
27 reactions and 23 genes.

1. pyruvate:thiamin diphosphate acetaldehydetransferase (decarboxylating), EC 2.2.1.6
   H+ + Pyruvate + TPP → CO2 + 2-Hydroxyethyl-ThPP  (cytosol)
   Genes: (CP033092_2_1422 or CP033092_2_27 or CP033092_2_2991 or CP033092_2_3293 or CP033092_2_3692 or CP033092_2_4531) and CP033092_2_3691

2. Ethanol:NAD+ oxidoreductase, EC 1.1.1.1
   NAD + Ethanol ⇌ H+ + NADH + Acetaldehyde  (cytosol)
   Genes: CP033092_2_1006 or CP033092_2_115 or CP033092_2_1361 or CP033092_2_2361 or CP033092_2_2599 or CP033092_2_3437

3. (2R,3S)-3-methylmalate:NAD+ oxidoreductase, EC 1.1.1.85
   NAD + D-erythro-3-Methylmalate → CO2 + NADH + 2-Oxobutyrate  (cytosol)
   Genes: CP033092_2_3695

4. Glycerol:NAD+ oxidoreductase, EC 1.1.1.1
   NAD + Glycerol ⇌ H+ + NADH + D-Glyceraldehyde  (cytosol)
   Genes: CP033092_2_1006 or CP033092_2_115 or CP033092_2_1361 or CP033092_2_2107 or CP033092_2_2361 or CP033092_2_2599 or CP033092_2_3381 or CP033092_2_3437 or CP033092_2_3486 or CP033092_2_3489 or CP033092_2_3566 or CP033092_2_701 or CP033092_2_710

5. Retinol:NAD+ oxidoreductase, EC 1.1.1.1
   NAD + Retinol ⇌ H+ + NADH + Retinal  (cytosol)
   Genes: CP033092_2_1006 or CP033092_2_115 or CP033092_2_1361 or CP033092_2_2361 or CP033092_2_2599 or CP033092_2_3437

6. (R)-Mevalonate:NAD+ oxidoreductase, EC 1.1.1.1
   NADH + Mevaldate → NAD + Mevalonic acid  (cytosol)
   Genes: CP033092_2_1006 or CP033092_2_115 or CP033092_2_1361 or CP033092_2_2361 or CP033092_2_2599 or CP033092_2_3437

7. Propane-1,3-diol:NAD+ 1-oxidoreductase, EC 1.1.1.1
   H+ + NADH + Propanal ⇌ NAD + Optal  (cytosol)
   Genes: CP033092_2_1006 or CP033092_2_115 or CP033092_2_1361 or CP033092_2_2361 or CP033092_2_2599 or CP033092_2_3437

8. Phenylethylalcohol:NAD+ oxidoreductase, EC 1.1.1.1
   NAD + 2-phenylethanol ⇌ H+ + NADH + alpha-Tolualdehyde  (cytosol)
   Genes: CP033092_2_1006 or CP033092_2_115 or CP033092_2_1361 or CP033092_2_2361 or CP033092_2_2599 or CP033092_2_3437

9. rxn02527, EC 1.1.1.-
   H+ + NADH + Butanal ⇌ NAD + n-Butanol  (cytosol)
   Genes: CP033092_2_1006 or CP033092_2_115 or CP033092_2_1361 or CP033092_2_2599 or CP033092_2_4081 or CP033092_2_702

10. (3S)-3-Methyl-2-oxopentanoate carboxy-lyase, EC 4.1.1.72
   H+ + 3MOP → CO2 + 2-Methylbutanal  (cytosol)

11. 4-Hydroxyphenylethanol:NAD+ oxidoreductase, EC 1.1.1.1
   NAD + Tyrosol ⇌ H+ + NADH + 4-Hydroxyphenylacetaldehyde  (cytosol)
   Genes: CP033092_2_1006 or CP033092_2_115 or CP033092_2_1361 or CP033092_2_2361 or CP033092_2_2599 or CP033092_2_3437

12. 3-Isopropylmalate:NAD+ oxidoreductase, EC 1.1.1.85
   NAD + 3-Isopropylmalate ⇌ H+ + NADH + 2-isopropyl-3-oxosuccinate  (cytosol)
   Genes: CP033092_2_3695

13. rxn03282, EC 1.1.1.1
   NAD + 5beta-Cholestane-3alpha,7alpha,26-triol ⇌ H+ + NADH + 3alpha,7alpha-Dihydroxy-5beta-cholestan-26-al  (cytosol)
   Genes: CP033092_2_1006 or CP033092_2_115 or CP033092_2_1361 or CP033092_2_2361 or CP033092_2_2599 or CP033092_2_3437

14. 3,4-Dihydroxyphenylethyleneglycol:NAD+ oxidoreductase, EC 1.1.1.1
   NAD + 3,4-Dihydroxyphenylethyleneglycol ⇌ H+ + NADH + 3,4-Dihydroxymandelaldehyde  (cytosol)
   Genes: CP033092_2_1006 or CP033092_2_115 or CP033092_2_1361 or CP033092_2_2361 or CP033092_2_2599 or CP033092_2_3437

15. 3-Methylbutanol:NAD(P) oxidoreductase, EC 1.1.1.1
   NAD + Isoamyl alcohol ⇌ H+ + NADH + 3-Methylbutanal  (cytosol)
   Genes: CP033092_2_1006 or CP033092_2_115 or CP033092_2_1361 or CP033092_2_2361 or CP033092_2_2599 or CP033092_2_3437

16. 1-hydroxymethylnaphthalene:NAD+ oxidoreductase, EC 1.1.1.1
   NAD + 1-Naphthalenemethanol ⇌ H+ + NADH + 1-Naphthaldehyde  (cytosol)
   Genes: CP033092_2_1006 or CP033092_2_115 or CP033092_2_1361 or CP033092_2_2361 or CP033092_2_2599 or CP033092_2_3437

17. (2-naphthyl)methanol:NAD+ oxidoreductase, EC 1.1.1.1
   NAD + (2-Naphthyl)methanol ⇌ H+ + NADH + 2-Naphthaldehyde  (cytosol)
   Genes: CP033092_2_1006 or CP033092_2_115 or CP033092_2_1361 or CP033092_2_2361 or CP033092_2_2599 or CP033092_2_3437

18. Trichloroethanol:NAD+ oxidoreductase, EC 1.1.1.1
   H+ + NADH + Chloral hydrate → H2O + NAD + Trichloroethanol  (cytosol)
   Genes: CP033092_2_1006 or CP033092_2_115 or CP033092_2_1361 or CP033092_2_2361 or CP033092_2_2599 or CP033092_2_3437

19. 3-isopropylmalate dehydrogenase, EC 1.1.1.85
   NAD + 3-Isopropylmalate → CO2 + NADH + 4MOP  (cytosol)
   Genes: CP033092_2_3695

20. 4-Methyl-2-oxopentanoate decarboxylase, EC 4.1.1.72
   H+ + 4MOP → CO2 + 3-Methylbutanal  (cytosol)

21. alcophosphamide:NAD+ oxidoreductase, EC 1.1.1.1
   H+ + NADH + Aldophosphamide ⇌ NAD + Alcophosphamide  (cytosol)
   Genes: CP033092_2_1006 or CP033092_2_115 or CP033092_2_1361 or CP033092_2_2361 or CP033092_2_2599 or CP033092_2_3437

22. 2-phenyl-1,3-propanediol monocarbamate:NAD+ oxidoreductase, EC 1.1.1.1
   NAD + 2-Phenyl-1,3-propanediol monocarbamate ⇌ H+ + NADH + 3-Carbamoyl-2-phenylpropionaldehyde  (cytosol)
   Genes: CP033092_2_1006 or CP033092_2_115 or CP033092_2_1361 or CP033092_2_2361 or CP033092_2_2599 or CP033092_2_3437

23. 4-hydroxy-5-phenyltetrahydro-1,3-oxazin-2-one:NAD+ oxidoreductase, EC 1.1.1.1
   NAD + 4-Hydroxy-5-phenyltetrahydro-1,3-oxazin-2-one ⇌ H+ + NADH + 5-Phenyl-1,3-oxazinane-2,4-dione  (cytosol)
   Genes: CP033092_2_1006 or CP033092_2_115 or CP033092_2_1361 or CP033092_2_2361 or CP033092_2_2599 or CP033092_2_3437

24. 3-Methyl-2-oxobutanoate decarboxylase, EC 4.1.1.72
   CO2 + 2-methylpropanal → H+ + 3-Methyl-2-oxobutanoate  (cytosol)

25. aldehyde dehydrogenase (isobutyl alcohol, NAD), EC 1.1.1.1
   H+ + NADH + 2-methylpropanal → NAD + Isobutyl alcohol  (cytosol)
   Genes: CP033092_2_1006 or CP033092_2_115 or CP033092_2_1361 or CP033092_2_2361 or CP033092_2_2599 or CP033092_2_3437

26. trans-3-Chloro-2-propene-1-ol:NAD+ oxidoreductase, EC 1.1.1.1
   NAD + trans-3-Chloro-2-propene-1-ol ⇌ H+ + NADH + 3-Chloroallyl aldehyde  (cytosol)
   Genes: CP033092_2_1006 or CP033092_2_115 or CP033092_2_1361 or CP033092_2_2361 or CP033092_2_2599 or CP033092_2_3437

27. cis-3-Chloro-2-propene-1-ol:NAD+ oxidoreductase, EC 1.1.1.1
   NAD + cis-3-Chloro-2-propene-1-ol ⇌ H+ + NADH + cis-3-Chloroallyl aldehyde  (cytosol)
   Genes: CP033092_2_1006 or CP033092_2_115 or CP033092_2_1361 or CP033092_2_2361 or CP033092_2_2599 or CP033092_2_3437

Genes: CP033092_2_1422, CP033092_2_27, CP033092_2_2991, CP033092_2_3293, CP033092_2_3692, CP033092_2_4531, CP033092_2_3691, CP033092_2_1006, CP033092_2_115, CP033092_2_1361, CP033092_2_2361, CP033092_2_2599, CP033092_2_3437, CP033092_2_3695, CP033092_2_2107, CP033092_2_3381, CP033092_2_3486, CP033092_2_3489, CP033092_2_3566, CP033092_2_701, CP033092_2_710, CP033092_2_4081, CP033092_2_702